PlantCoreMetabolism v2.0.0 (cropsinsilico/tissue-specific-FBA-models): Reactions with no subsystem (part 2 of 2)
Organism: an organism or community that the file does not name
466 reactions.

188. DUDPKIN-RXN:NIL, EC 2.7.4.6
   0.19 dUDP + 0.1 aATP + 0.81 dUDP + 0.9 ATP + 0.1 H+ → 0.81 dUTP + 0.2 aADP + 0.19 dUTP + 0.8 ADP  (plastid)

189. DUTP-PYROP-RXN:dUTP pyrophosphatase, EC 3.6.1.23
   0.81 dUTP + H2O + 0.19 dUTP → 1.64 H+ + 0.55 PPi + dUMP + 0.45 bPPI  (plastid)

190. dUMP_pc
   dUMP [plastid] ⇌ dUMP [cytoplasm]

191. dUMP_mc
   dUMP [mitochondrion] ⇌ dUMP [cytoplasm]

192. plastidic HS diffusion
   H2S [plastid] + 0.15 H+ [cytoplasm] ⇌ 0.15 bHS [cytoplasm] + 0.85 H2S [cytoplasm]

193. Nitrate_ec
   Nitrate [extracellular] + 2 H+ [extracellular] → Nitrate [cytoplasm] + 2 H+ [cytoplasm]

194. NITRATE_PROTON_rev_vc
   H+ [vacuole] + 2 Nitrate [cytoplasm] → 2 Nitrate [vacuole] + H+ [cytoplasm]

195. NITRATE_vc
   Nitrate [vacuole] → Nitrate [cytoplasm]

196. NITRATE_xylem_export
   Nitrate [cytoplasm] → Nitrate [xy]

197. RXN0-2301:NIL, EC 1.3.99.10
   UBIQUINONE [mitochondrion innermembrane interacting with cristal space] + ISOVALERYL-COA [mitochondrion] → UBIQUINOL [mitochondrion innermembrane interacting with cristal space] + 3-METHYL-CROTONYL-COA [mitochondrion]

198. 2K-ADIPATE_mc
   2K-ADIPATE [mitochondrion] ⇌ 2K-ADIPATE [cytoplasm]

199. MALTODEXGLUCOSID-RXN:NIL, EC 3.2.1.20
   STARCH + H2O → beta-D-Glucose  (plastid)

200. GLC_pc
   beta-D-Glucose [plastid] ⇌ beta-D-Glucose [cytoplasm]

201. MALTODEG-RXN:NIL
   MALTOSE ⇌ Heteroglycans + beta-D-Glucose  (cytoplasm)

202. GLC_PROTON_rev_vc
   beta-D-Glucose [cytoplasm] + H+ [vacuole] → beta-D-Glucose [vacuole] + H+ [cytoplasm]

203. GLC_vc
   beta-D-Glucose [vacuole] → beta-D-Glucose [cytoplasm]

204. GLUTARYL-COA-DEHYDROG-RXN
   UBIQUINONE [mitochondrion innermembrane interacting with cristal space] + GLUTARYL-COA [mitochondrion] → GLUTACONYL-COA [mitochondrion] + UBIQUINOL [mitochondrion innermembrane interacting with cristal space]

205. RXN-9650:3-oxoacyl-[acyl-carrier protein] synthase, EC 2.3.1.41
   H+ + Hexanoyl_ACPs + MALONYL-COA → 3 Oxo octanoyl ACPs + CARBON-DIOXIDE + CO-A  (plastid)

206. H_im
   H+ [mitochondrial intermembrane space] → H+ [mitochondrion]

207. H2O_pc
   H2O [plastid] ⇌ H2O [cytoplasm]

208. RXN-14903
   L-Proline [mitochondrion] + UBIQUINONE [mitochondrion innermembrane interacting with inter membrane space] → L-DELTA-PYRROLINE_5-CARBOXYLATE [mitochondrion] + H+ [cytoplasm] + UBIQUINOL [mitochondrion innermembrane interacting with inter membrane space]

209. ACETALD_mc
   Acetaldehyde [mitochondrion] ⇌ Acetaldehyde [cytoplasm]

210. 1.1.1.178-RXN
   2-METHYL-3-HYDROXY-BUTYRYL-COA [mitochondrion] + NAD [peroxisome] → NADH [peroxisome] + 2-METHYL-ACETO-ACETYL-COA [mitochondrion] + H+ [peroxisome]

211. 2-METHYL-ACETO-ACETYL-COA_xc
   2-METHYL-ACETO-ACETYL-COA (2_METHYL_ACETO_ACETYL_COA_x) ⇌ 2-METHYL-ACETO-ACETYL-COA (2_METHYL_ACETO_ACETYL_COA_c)  (mitochondrion)

212. 2-METHYL-ACETO-ACETYL-COA_mc
   2-METHYL-ACETO-ACETYL-COA (2_METHYL_ACETO_ACETYL_COA_m) ⇌ 2-METHYL-ACETO-ACETYL-COA (2_METHYL_ACETO_ACETYL_COA_c)  (mitochondrion)

213. SUCCINATE_COA_LIGASE_GDP_FORMING_RXN_m
   0.8 aGDP + SUC-COA + 0.2 GDP + Pi → CO-A + 0.7 H+ + 0.9 GTP + 0.1 aGTP + Succinate  (mitochondrion)

214. HYPO GGPP biosynthesis
   0.21 CPD-4211 + 0.79 CPD-4211 + 0.63 DELTA3-ISOPENTENYL-PP + 2.37 DELTA3-ISOPENTENYL-PP → 1.98 H+ + 1.65 PPi + 0.21 GERANYLGERANYL-PP + 0.79 GERANYLGERANYL-PP + 1.35 bPPI  (plastid)

215. HYPO lycopene biosynthesis
   1.58 GERANYLGERANYL-PP + 4 PLASTOQUINONE + 0.42 GERANYLGERANYL-PP → 4 PLASTOQUINOL_1 + CPD1F-114 + 0.9 bPPI + 1.1 PPi + 1.32 H+  (plastid)

216. PLASTOQUINOL--PLASTOCYANIN-REDUCTASE-RXN:Plastoquinol--plastocyanin reductase, EC 1.10.99.1
   2 H+ [plastid] + PLASTOQUINOL_1 [plastid] + 2 Oxidized_Plastocyanins [plastid] → 2 Plastocyanin_Reduced [plastid] + PLASTOQUINONE [plastid] + 4 H+ [thylakoid]

217. Ferredoxin_Plastoquinone_Reductase_p
   2 H+ + PLASTOQUINONE + 2 Reduced_ferredoxins → PLASTOQUINOL_1 + 2 Oxidized_ferredoxins  (plastid)

218. Plastoquinol_Oxidase_p
   2 PLASTOQUINOL_1 + OXYGEN-MOLECULE → 2 PLASTOQUINONE + 2 H2O  (plastid)

219. NADPH_Dehydrogenase_p
   2 Reduced_ferredoxins [plastid] + PLASTOQUINONE [plastid] + 6 H+ [plastid] → PLASTOQUINOL_1 [plastid] + 2 Oxidized_ferredoxins [plastid] + 4 H+ [thylakoid]

220. HYPO phytol biosynthesis
   3 NADPH + 2.34 H+ + 0.21 GERANYLGERANYL-PP + 0.79 GERANYLGERANYL-PP + H2O → 3 NADP + Phytol + 0.45 bPPI + 0.55 PPi  (plastid)

221. HYPO Phytol -greater_than Phytenate
   Phytol + H2O + 2 NAD → CPD-14927 + 2 NADH + 3 H+  (plastid)

222. Phytenate transport
   CPD-14927 [plastid] ⇌ CPD-14927 [cytoplasm]

223. Phytenate transport
   CPD-14927 [peroxisome] ⇌ CPD-14927 [cytoplasm]

224. RXN0-5330:NADH dehydrogenase (ubiquinone), EC 1.6.5.-
   UBIQUINONE [mitochondrion innermembrane interacting with cristal space] + NADPH [mitochondrion] + H+ [mitochondrion] → NADP [mitochondrion] + UBIQUINOL [mitochondrion innermembrane interacting with cristal space]

225. GLYCOLLATE_pc
   Glycolate [plastid] ⇌ Glycolate [cytoplasm]

226. GLYCERATE_GLYCOLLATE_pc
   Glycolate [plastid] + Glycerate [cytoplasm] ⇌ Glycerate [plastid] + Glycolate [cytoplasm]

227. Glycolate_xc
   Glycolate [peroxisome] ⇌ Glycolate [cytoplasm]

228. RXN-9654:3-oxoacyl-[acyl-carrier protein] synthase, EC 2.3.1.41
   Myristoyl_ACPs + MALONYL-COA + H+ → CARBON-DIOXIDE + CO-A + 3 oxo palmitoyl ACPs  (plastid)

229. MALATE-DEHYDROGENASE-NADP-RXN
   OXALACETIC_ACID + NADPH + H+ → NADP + L-Malate  (plastid)

230. CYS_mc
   0.92 L-Cysteine [mitochondrion] + 0.08 CYS [mitochondrion] + 0.08 H+ [mitochondrion] ⇌ L-Cysteine [cytoplasm]

231. CYS_PROTON_vc
   H+ [vacuole] + L-Cysteine [cytoplasm] → L-Cysteine [vacuole] + H+ [cytoplasm]

232. CYS_PROTON_rev_vc
   H+ [vacuole] + L-Cysteine [vacuole] → L-Cysteine [cytoplasm] + H+ [cytoplasm]

233. sCYS_biomass
   L-Cysteine [cytoplasm] → sCYS [biomass]

234. RXN0-5330:NADH dehydrogenase (ubiquinone), EC 1.6.5.-
   UBIQUINONE [mitochondrion innermembrane interacting with inter membrane space] + NADPH [mitochondrion] + H+ [mitochondrion] → NADP [mitochondrion] + UBIQUINOL [mitochondrion innermembrane interacting with inter membrane space]

235. NITRITE_pc
   H+ [cytoplasm] + Nitrite [cytoplasm] → Nitrite [plastid] + H+ [plastid]

236. DIACYLGLYCEROL_pr
   1,2-Diacyl-sn-glycerol [plastid] ⇌ 1,2-Diacyl-sn-glycerol [endoplasmic reticulum]

237. O2_ec
   OXYGEN-MOLECULE [extracellular] ⇌ OXYGEN-MOLECULE [cytoplasm]

238. RXN_12541_c
   2 OXYGEN-MOLECULE + 2 FeII → 2 SUPER-OXIDE + 2 FeIII  (cytoplasm)

239. O2_mc
   OXYGEN-MOLECULE [mitochondrion] ⇌ OXYGEN-MOLECULE [cytoplasm]

240. O2_pc
   OXYGEN-MOLECULE [plastid] ⇌ OXYGEN-MOLECULE [cytoplasm]

241. RXN0-1483:Ferroxidase, EC 1.16.3.1
   4 H+ + OXYGEN-MOLECULE + 4 FeII → 4 FeIII + 2 H2O  (cytoplasm)

242. O2_xc
   OXYGEN-MOLECULE [peroxisome] ⇌ OXYGEN-MOLECULE [cytoplasm]

243. NADPHoxc_tx
   NADPH + H+ + 0.5 OXYGEN-MOLECULE → NADP + H2O  (cytoplasm)

244. Protein_Polymerisation_c
   0.7 aGTP + 1.3 GTP + 2 H2O → 0.6 aPi + aGDP + 1.1 H+ + Protein polymerisation cost + GDP + 1.4 Pi  (cytoplasm)

245. Pi_ec
   3 H+ [extracellular] + Pi [extracellular] → 0.3 aPi [cytoplasm] + 2.7 H+ [cytoplasm] + 0.7 Pi [cytoplasm]

246. Mehler_Reaction_p
   Reduced_ferredoxins + OXYGEN-MOLECULE → SUPER-OXIDE + Oxidized_ferredoxins  (plastid)

247. UREA_mc
   Urea [mitochondrion] ⇌ Urea [cytoplasm]

248. Ca_ec
   CAII [extracellular] → CAII [cytoplasm]

249. CA2_rev_vc
   CAII [cytoplasm] + 3 H+ [vacuole] → 3 H+ [cytoplasm] + CAII [vacuole]

250. Ca_biomass
   CAII [vacuole] → Ca [biomass]

251. CAII_xylem_export
   CAII [cytoplasm] → CAII [xy]

252. LEU_mc
   L-Leucine [mitochondrion] ⇌ L-Leucine [cytoplasm]

253. LEU_pc
   L-Leucine [plastid] ⇌ L-Leucine [cytoplasm]

254. LEU_PROTON_vc
   H+ [vacuole] + L-Leucine [cytoplasm] → L-Leucine [vacuole] + H+ [cytoplasm]

255. LEU_PROTON_rev_vc
   H+ [vacuole] + L-Leucine [vacuole] → H+ [cytoplasm] + L-Leucine [cytoplasm]

256. sLEU_biomass
   L-Leucine [cytoplasm] → sLEU [biomass]

257. NH3_pc
   NH3 [plastid] ⇌ NH3 [cytoplasm]

258. 3_HYDROXY_PROPIONATE_mc
   3-HYDROXY-PROPIONATE [mitochondrion] ⇌ 3-HYDROXY-PROPIONATE [cytoplasm]

259. 3_HYDROXY_PROPIONATE_xc
   3-HYDROXY-PROPIONATE [peroxisome] ⇌ 3-HYDROXY-PROPIONATE [cytoplasm]

260. 2-METHYLACYL-COA-DEHYDROGENASE-RXN:2-methylacyl-CoA dehydrogenase, EC 1.3.99.12
   UBIQUINONE [mitochondrion innermembrane interacting with cristal space] + 2-METHYL-BUTYRYL-COA [mitochondrion] → CPD-1083 [mitochondrion] + UBIQUINOL [mitochondrion innermembrane interacting with cristal space]

261. LYS_pc
   L-Lysine [plastid] ⇌ L-Lysine [cytoplasm]

262. LYS_PROTON_vc
   H+ [vacuole] + L-Lysine [cytoplasm] → L-Lysine [vacuole] + H+ [cytoplasm]

263. LYS_PROTON_rev_vc
   H+ [vacuole] + L-Lysine [vacuole] → L-Lysine [cytoplasm] + H+ [cytoplasm]

264. LYS_ORNITHINE_mc
   L-Lysine [mitochondrion] + L-ORNITHINE [cytoplasm] ⇌ L-ORNITHINE [mitochondrion] + L-Lysine [cytoplasm]

265. ARG_LYS_mc
   L-Lysine [cytoplasm] + L-Arginine [mitochondrion] ⇌ L-Lysine [mitochondrion] + L-Arginine [cytoplasm]

266. ARG_PROTON_vc
   H+ [vacuole] + L-Arginine [cytoplasm] → L-Arginine [vacuole] + H+ [cytoplasm]

267. ARG_PROTON_rev_vc
   L-Arginine [vacuole] + H+ [vacuole] → L-Arginine [cytoplasm] + H+ [cytoplasm]

268. ARG_HIS_mc
   L-Arginine [mitochondrion] + L-Histidine [cytoplasm] ⇌ L-Histidine [mitochondrion] + L-Arginine [cytoplasm]

269. ARG_pc
   0.07 ARG [plastid] + 0.93 L-Arginine [plastid] + 0.07 H+ [plastid] ⇌ L-Arginine [cytoplasm]

270. ARG_CITRULLINE_mc
   L-Arginine [mitochondrion] + L-CITRULLINE [cytoplasm] ⇌ L-Arginine [cytoplasm] + L-CITRULLINE [mitochondrion]

271. ARG_ORNITHINE_mc
   L-Arginine [mitochondrion] + L-ORNITHINE [cytoplasm] ⇌ L-ORNITHINE [mitochondrion] + L-Arginine [cytoplasm]

272. ARG_mc
   L-Arginine [mitochondrion] ⇌ L-Arginine [cytoplasm]

273. sARG_biomass
   L-Arginine [cytoplasm] → sARG [biomass]

274. HIS_ORNITHINE_mc
   L-Histidine [mitochondrion] + L-ORNITHINE [cytoplasm] ⇌ L-ORNITHINE [mitochondrion] + L-Histidine [cytoplasm]

275. HIS_CITRULLINE_mc
   L-Histidine [mitochondrion] + L-CITRULLINE [cytoplasm] ⇌ L-CITRULLINE [mitochondrion] + L-Histidine [cytoplasm]

276. HIS_PROTON_vc
   H+ [vacuole] + L-Histidine [cytoplasm] → bHIS [vacuole]

277. HIS_PROTON_rev_vc
   bHIS [vacuole] + H+ [vacuole] → 2 H+ [cytoplasm] + L-Histidine [cytoplasm]

278. HIS_pc
   L-Histidine [plastid] ⇌ L-Histidine [cytoplasm]

279. sHIS_biomass
   L-Histidine [cytoplasm] → sHIS [biomass]

280. ORNITHINE_CITRULLINE_mc
   L-ORNITHINE [mitochondrion] + L-CITRULLINE [cytoplasm] ⇌ L-ORNITHINE [cytoplasm] + L-CITRULLINE [mitochondrion]

281. ORNITHINE_CITRULLINE_pc
   L-ORNITHINE [plastid] + L-CITRULLINE [cytoplasm] ⇌ L-CITRULLINE [plastid] + L-ORNITHINE [cytoplasm]

282. L_CITRULLINE_pc
   L-CITRULLINE [plastid] ⇌ L-CITRULLINE [cytoplasm]

283. sLYS_biomass
   L-Lysine [cytoplasm] → sLYS [biomass]

284. NADPHoxm_tx
   H+ + 0.5 OXYGEN-MOLECULE + NADPH → NADP + H2O  (mitochondrion)

285. PALMITATE_xc
   Palmitate [peroxisome] ⇌ Palmitate [cytoplasm]

286. PALMITATE_pc
   Palmitate [plastid] ⇌ Palmitate [cytoplasm]

287. NH3_mc
   NH3 [mitochondrion] ⇌ NH3 [cytoplasm]

288. FUM_pc
   Fumarate [plastid] ⇌ Fumarate [cytoplasm]

289. sFUM_biomass
   Fumarate [cytoplasm] → sFUM [biomass]

290. FUM_PROTON_vc
   Fumarate [cytoplasm] + 2 H+ [vacuole] ⇌ 0.08 aFUM [vacuole] + 1.92 H+ [cytoplasm] + 0.92 Fumarate [vacuole]

291. PHOSPHORYL-CHOLINE_mc
   PHOSPHORYL-CHOLINE [mitochondrion] + 0.06 H+ [cytoplasm] ⇌ 0.94 PHOSPHORYL-CHOLINE [cytoplasm] + 0.06 PHOSPHORYL-CHOLINE [cytoplasm]

292. H_xc
   H+ [peroxisome] ⇌ H+ [cytoplasm]

293. Mg_ec
   MGII [extracellular] → MGII [cytoplasm]

294. MG2_rev_vc
   MGII [cytoplasm] + 2 H+ [vacuole] → MGII [vacuole] + 2 H+ [cytoplasm]

295. Mg_biomass
   MGII [vacuole] → Mg [biomass]

296. MGII_xylem_export
   MGII [cytoplasm] → MGII [xy]

297. dTMP_mc
   dTMP [mitochondrion] ⇌ dTMP [cytoplasm]

298. THF_pc
   Tetrahydrofolate [plastid] ⇌ Tetrahydrofolate [cytoplasm]

299. THF_mc
   Tetrahydrofolate [mitochondrion] ⇌ Tetrahydrofolate [cytoplasm]

300. RXN0-5330:NADH dehydrogenase (ubiquinone), EC 1.6.5.-
   UBIQUINONE [mitochondrion innermembrane interacting with inter membrane space] + H+ [cytoplasm] + NADH [cytoplasm] → UBIQUINOL [mitochondrion innermembrane interacting with inter membrane space] + NAD [cytoplasm]

301. TRP_pc
   L-Tryptophan [plastid] ⇌ L-Tryptophan [cytoplasm]

302. TRP_PROTON_vc
   L-Tryptophan [cytoplasm] + H+ [vacuole] → H+ [cytoplasm] + L-Tryptophan [vacuole]

303. TRP_PROTON_rev_vc
   L-Tryptophan [vacuole] + H+ [vacuole] → L-Tryptophan [cytoplasm] + H+ [cytoplasm]

304. sTRP_biomass
   L-Tryptophan [cytoplasm] → sTRP [biomass]

305. GLYCEROL_3P_pc
   GLYCEROL-3P [plastid] ⇌ GLYCEROL-3P [cytoplasm]

306. GLYCEROL 3P pc
   GLYCEROL-3P [mitochondrion] ⇌ GLYCEROL-3P [cytoplasm]

307. RXN0-5260:Glycerol-3-phosphate dehydrogenase, EC 1.1.5.3
   UBIQUINONE [mitochondrion innermembrane interacting with inter membrane space] + GLYCEROL-3P [cytoplasm] → DIHYDROXY-ACETONE-PHOSPHATE [cytoplasm] + UBIQUINOL [mitochondrion innermembrane interacting with inter membrane space]

308. Glycerol_biomass
   GLYCEROL-3P [cytoplasm] → Glycerol [biomass]

309. INORGPYROPHOSPHAT-RXN:Inorganic pyrophosphatase, EC 3.6.1.1
   H2O + 0.45 PPI + 0.55 PPi → 0.55 H+ + 2 Pi  (mitochondrion)

310. GLC_ec
   beta-D-Glucose [extracellular] + H+ [extracellular] → beta-D-Glucose [cytoplasm] + H+ [cytoplasm]

311. RXN-9653:3-oxoacyl-[acyl-carrier protein] synthase, EC 2.3.1.41
   MALONYL-COA + Dodecanoyl_ACPs + H+ → CARBON-DIOXIDE + 3 oxo myristoyl ACPs + CO-A  (plastid)

312. AMP_pc
   AMP [plastid] ⇌ AMP [cytoplasm]

313. ILE_pc
   L-Isoleucine [plastid] ⇌ L-Isoleucine [cytoplasm]

314. ILE_mc
   L-Isoleucine [mitochondrion] ⇌ L-Isoleucine [cytoplasm]

315. ILE_PROTON_vc
   L-Isoleucine [cytoplasm] + H+ [vacuole] → L-Isoleucine [vacuole] + H+ [cytoplasm]

316. ILE_PROTON_rev_vc
   H+ [vacuole] + L-Isoleucine [vacuole] → H+ [cytoplasm] + L-Isoleucine [cytoplasm]

317. sILE_biomass
   L-Isoleucine [cytoplasm] → sILE [biomass]

318. SERINE-GLYOXYLATE-AMINOTRANSFERASE-RXN:Serine--glyoxylate aminotransferase, EC 2.6.1.45
   L-Serine + Glyoxalate → OH-PYR + Glycine  (peroxisome)

319. GLY_xc
   Glycine [peroxisome] ⇌ Glycine [cytoplasm]

320. GLY_PROTON_vc
   H+ [vacuole] + Glycine [cytoplasm] → Glycine [vacuole] + H+ [cytoplasm]

321. GLY_PROTON_rev_vc
   Glycine [vacuole] + H+ [vacuole] → H+ [cytoplasm] + Glycine [cytoplasm]

322. GLY_mc
   Glycine [mitochondrion] ⇌ Glycine [cytoplasm]

323. GLY_pc
   Glycine [plastid] ⇌ Glycine [cytoplasm]

324. sGLY_biomass
   Glycine [cytoplasm] → sGLY [biomass]

325. HYDROXYPYRUVATE_REDUCTASE_RXN_NAD_x
   OH-PYR + H+ + NADH → Glycerate + NAD  (peroxisome)

326. Glycerate_xc
   Glycerate [peroxisome] ⇌ Glycerate [cytoplasm]

327. GLUTACONYL-COA-DECARBOXYLASE-RXN
   GLUTACONYL-COA + H+ → CARBON-DIOXIDE + CROTONYL-COA  (peroxisome)

328. 3-HYDROXBUTYRYL-COA-DEHYDRATASE-RXN:NIL, EC 4.2.1.55
   H2O + CROTONYL-COA → CPD-650  (peroxisome)

329. BHBDCLOS-RXN:NIL, EC 1.1.1.35
   NAD + CPD-650 → H+ + NADH + ACETOACETYL-COA  (peroxisome)

330. PHOSPHORYL-ETHANOLAMINE_mc
   0.04 PHOSPHORYL-ETHANOLAMINE [mitochondrion] + 0.09 H+ [cytoplasm] + 0.96 PHOSPHORYL-ETHANOLAMINE [mitochondrion] ⇌ 0.13 PHOSPHORYL-ETHANOLAMINE [cytoplasm] + 0.87 PHOSPHORYL-ETHANOLAMINE [cytoplasm]

331. RXN-9651:3-oxoacyl-[acyl-carrier protein] synthase, EC 2.3.1.41
   Octanoyl_ACPs + H+ + MALONYL-COA → 3 oxo decanoyl ACPs + CARBON-DIOXIDE + CO-A  (plastid)

332. RXN0-5330:NADH dehydrogenase (ubiquinone), EC 1.6.5.-
   H+ [mitochondrion] + UBIQUINONE [mitochondrion innermembrane interacting with inter membrane space] + NADH [mitochondrion] → NAD [mitochondrion] + UBIQUINOL [mitochondrion innermembrane interacting with inter membrane space]

333. SO4_ec
   Sulfate [extracellular] + 3 H+ [extracellular] → Sulfate [cytoplasm] + 3 H+ [cytoplasm]

334. SO4_pc
   Sulfate [plastid] ⇌ Sulfate [cytoplasm]

335. SULFATE_xylem_export
   Sulfate [cytoplasm] → Sulfate [xy]

336. RXN0-5330:NADH dehydrogenase (ubiquinone), EC 1.6.5.-
   H+ [mitochondrion] + NADH [mitochondrion] + UBIQUINONE [mitochondrion innermembrane interacting with cristal space] → NAD [mitochondrion] + UBIQUINOL [mitochondrion innermembrane interacting with cristal space]

337. THR_pc
   L-Threonine [plastid] ⇌ L-Threonine [cytoplasm]

338. THR_PROTON_vc
   H+ [vacuole] + L-Threonine [cytoplasm] → H+ [cytoplasm] + L-Threonine [vacuole]

339. THR_PROTON_rev_vc
   L-Threonine [vacuole] + H+ [vacuole] → L-Threonine [cytoplasm] + H+ [cytoplasm]

340. sTHR_biomass
   L-Threonine [cytoplasm] → sTHR [biomass]

341. MET_pc
   L-Methionine [plastid] ⇌ L-Methionine [cytoplasm]

342. MET_PROTON_vc
   L-Methionine [cytoplasm] + H+ [vacuole] → L-Methionine [vacuole] + H+ [cytoplasm]

343. MET_PROTON_rev_vc
   H+ [vacuole] + L-Methionine [vacuole] → L-Methionine [cytoplasm] + H+ [cytoplasm]

344. sMET_biomass
   L-Methionine [cytoplasm] → sMET [biomass]

345. Xylan_biomass
   XYLAN [cytoplasm] → Xylan [biomass]

346. RXN-8001:NIL, EC 1.1.1.23
   H2O + L-Histidinol + 2 NAD → 2 NADH + 3 H+ + L-Histidine  (plastid)

347. NH4_ec
   NH3 [extracellular] → NH3 [cytoplasm]

348. ACET_xc
   Acetate [peroxisome] ⇌ Acetate [cytoplasm]

349. ACET_mc
   Acetate [mitochondrion] ⇌ Acetate [cytoplasm]

350. ACET_pc
   Acetate [plastid] ⇌ Acetate [cytoplasm]

351. K_ec
   KI [extracellular] + H+ [extracellular] → KI [cytoplasm] + H+ [cytoplasm]

352. K_rev_vc
   H+ [vacuole] + KI [cytoplasm] → KI [vacuole] + H+ [cytoplasm]

353. K_biomass
   KI [vacuole] → K [biomass]

354. KI_xylem_export
   KI [cytoplasm] → KI [xy]

355. HOMO_CYS_pc
   HOMO-CYS [plastid] ⇌ HOMO-CYS [cytoplasm]

356. MDA-FD-Ascorbate_p
   CPD-318 + Reduced_ferredoxins + H+ → Oxidized_ferredoxins + L-Ascorbate  (plastid)

357. L-ASCORBATE-PEROXIDASE-RXN:L-ascorbate peroxidase, EC 1.11.1.11
   L-Ascorbate + HYDROGEN-PEROXIDE → 2 H2O + L-DEHYDRO-ASCORBATE  (plastid)

358. OROTATE-REDUCTASE-NADH-RXN
   DI-H-OROTATE + NAD → NADH + Orotate + 2 H+  (plastid)

359. VAL_mc
   L-Valine [mitochondrion] ⇌ L-Valine [cytoplasm]

360. VAL_PROTON_vc
   L-Valine [cytoplasm] + H+ [vacuole] → L-Valine [vacuole] + H+ [cytoplasm]

361. VAL_PROTON_rev_vc
   H+ [vacuole] + L-Valine [vacuole] → L-Valine [cytoplasm] + H+ [cytoplasm]

362. VAL_pc
   L-Valine [plastid] ⇌ L-Valine [cytoplasm]

363. sVAL_biomass
   L-Valine [cytoplasm] → sVAL [biomass]

364. 10_FORMYL_THF_pc
   10-FORMYL-THF [plastid] ⇌ 10-FORMYL-THF [cytoplasm]

365. RXN-9648:3-oxoacyl-[acyl-carrier protein] synthase, EC 2.3.1.41
   Butanoyl_ACPs + H+ + MALONYL-COA → CARBON-DIOXIDE + CO-A + 3 oxo hexanoyl ACPs  (plastid)

366. FORMATE_mc
   Formate [mitochondrion] ⇌ Formate [cytoplasm]

367. FORMATE_pc
   Formate [plastid] ⇌ Formate [cytoplasm]

368. H2O_ec
   H2O [extracellular] ⇌ H2O [cytoplasm]

369. TYR_pc
   L-Tyrosine [plastid] ⇌ L-Tyrosine [cytoplasm]

370. TYR_PROTON_vc
   L-Tyrosine [cytoplasm] + H+ [vacuole] → H+ [cytoplasm] + L-Tyrosine [vacuole]

371. TYR_PROTON_rev_vc
   H+ [vacuole] + L-Tyrosine [vacuole] → L-Tyrosine [cytoplasm] + H+ [cytoplasm]

372. sTYR_biomass
   L-Tyrosine [cytoplasm] → sTYR [biomass]

373. PHE_pc
   L-Phenylalanine [plastid] ⇌ L-Phenylalanine [cytoplasm]

374. PHE_PROTON_vc
   L-Phenylalanine [cytoplasm] + H+ [vacuole] → H+ [cytoplasm] + L-Phenylalanine [vacuole]

375. PHE_PROTON_rev_vc
   H+ [vacuole] + L-Phenylalanine [vacuole] → L-Phenylalanine [cytoplasm] + H+ [cytoplasm]

376. sPHE_biomass
   L-Phenylalanine [cytoplasm] → sPHE [biomass]

377. H2O_mc
   H2O [mitochondrion] ⇌ H2O [cytoplasm]

378. PREPHENATE_DEHYDROGENASE_NADP_RXN_p
   NADP + Prephenate → NADPH + 0.18 P-HYDROXY-PHENYLPYRUVATE + CARBON-DIOXIDE + 0.82 P-HYDROXY-PHENYLPYRUVATE  (plastid)

379. RXN0-5330:NADH dehydrogenase (ubiquinone), EC 1.6.5.-
   UBIQUINONE [mitochondrion innermembrane interacting with inter membrane space] + NADPH [cytoplasm] + H+ [cytoplasm] → UBIQUINOL [mitochondrion innermembrane interacting with inter membrane space] + NADP [cytoplasm]

380. RXN-14903
   L-Proline [mitochondrion] + UBIQUINONE [mitochondrion innermembrane interacting with cristal space] → H+ [mitochondrion] + L-DELTA-PYRROLINE_5-CARBOXYLATE [mitochondrion] + UBIQUINOL [mitochondrion innermembrane interacting with cristal space]

381. SER_xc
   L-Serine [peroxisome] ⇌ L-Serine [cytoplasm]

382. SER_PROTON_vc
   L-Serine [cytoplasm] + H+ [vacuole] → L-Serine [vacuole] + H+ [cytoplasm]

383. SER_PROTON_rev_vc
   L-Serine [vacuole] + H+ [vacuole] → L-Serine [cytoplasm] + H+ [cytoplasm]

384. DSERDEAM-RXN:D-serine ammonia-lyase, EC 4.3.1.18
   L-Serine → Pyruvate + NH3  (cytoplasm)

385. sSER_biomass
   L-Serine [cytoplasm] → sSER [biomass]

386. SER_mc
   L-Serine [mitochondrion] ⇌ L-Serine [cytoplasm]

387. SER_pc
   L-Serine [plastid] ⇌ L-Serine [cytoplasm]

388. Photon_ep
   Photon [extracellular] → Photon [plastid]

389. CELLULOSE-SYNTHASE-GDP-FORMING-RXN:Cellulose synthase (GDP-forming), EC 2.4.1.29
   GDP-D-GLUCOSE → CELLULOSE + 0.5 aGDP + 0.5 H+ + 0.5 GDP  (cytoplasm)

390. Cellulose_biomass
   CELLULOSE [cytoplasm] → Cellulose [biomass]

391. RXN-10773
   CELLULOSE + H2O → beta-D-Glucose  (cytoplasm)

392. NADPHoxp_tx
   NADPH + 0.5 OXYGEN-MOLECULE + H+ → NADP + H2O  (plastid)

393. 4_AMINO_BUTYRATE_mc
   4-AMINO-BUTYRATE [mitochondrion] ⇌ 4-AMINO-BUTYRATE [cytoplasm]

394. sGABA_biomass
   4-AMINO-BUTYRATE [cytoplasm] → sGABA [biomass]

395. 4_AMINO_BUTYRATE_PROTON_vc
   4-AMINO-BUTYRATE [cytoplasm] + H+ [vacuole] → 4-AMINO-BUTYRATE [vacuole] + H+ [cytoplasm]

396. 4_AMINO_BUTYRATE_PROTON_rev_vc
   4-AMINO-BUTYRATE [vacuole] + H+ [vacuole] → 4-AMINO-BUTYRATE [cytoplasm] + H+ [cytoplasm]

397. Sucrose_ec
   H+ [extracellular] + Sucrose [extracellular] → Sucrose [cytoplasm] + H+ [cytoplasm]

398. SUCROSE_PROTON_vc
   Sucrose [cytoplasm] + H+ [vacuole] → Sucrose [vacuole] + H+ [cytoplasm]

399. RXN-1781
   Sucrose → beta-D-Glucose + FRUCTAN  (vacuole)

400. SUCROSE_PROTON_rev_vc
   Sucrose [vacuole] + H+ [vacuole] → Sucrose [cytoplasm] + H+ [cytoplasm]

401. sSUCROSE_biomass
   Sucrose [cytoplasm] → sSUCROSE [biomass]

402. NH4_vc
   NH3 [vacuole] ⇌ NH3 [cytoplasm]

403. METHYLENE_THF_mc
   METHYLENE-THF [mitochondrion] ⇌ METHYLENE-THF [cytoplasm]

404. METHYLENE_THF_pc
   METHYLENE-THF [plastid] ⇌ METHYLENE-THF [cytoplasm]

405. SUCCINYL-COA-HYDROLASE-RXN:Succinyl-CoA hydrolase, EC 3.1.2.3
   H2O + SUC-COA → CO-A + H+ + Succinate  (mitochondrion)

406. GMP_pc
   0.37 H+ [cytoplasm] + 0.5 GMP [plastid] + 0.5 GMP [plastid] ⇌ 0.19 aGMP [cytoplasm] + 0.75 GMP [cytoplasm] + 0.06 aGMP [cytoplasm]

407. RXN_14351_pc
   MALTOSE [plastid] → MALTOSE [cytoplasm]

408. STEARIC_ACID_pc
   STEARIC-ACID [plastid] ⇌ STEARIC-ACID [cytoplasm]

409. STEARIC_ACID_xc
   STEARIC-ACID [peroxisome] ⇌ STEARIC-ACID [cytoplasm]

410. OLEATE_CPD_pc
   OLEATE-CPD [plastid] ⇌ OLEATE-CPD [cytoplasm]

411. OLEATE_CPD_xc
   OLEATE-CPD [peroxisome] ⇌ OLEATE-CPD [cytoplasm]

412. Octadecadienoate_pc
   Octadecadienoate [plastid] ⇌ Octadecadienoate [cytoplasm]

413. Octadecadienoate_xc
   Octadecadienoate [peroxisome] ⇌ Octadecadienoate [cytoplasm]

414. LINOLENIC_ACID_pc
   LINOLENIC_ACID [plastid] ⇌ LINOLENIC_ACID [cytoplasm]

415. LINOLENIC_ACID_xc
   LINOLENIC_ACID [peroxisome] ⇌ LINOLENIC_ACID [cytoplasm]

416. ARACHIDIC_ACID_pc
   ARACHIDIC_ACID [plastid] ⇌ ARACHIDIC_ACID [cytoplasm]

417. ARACHIDIC_ACID_xc
   ARACHIDIC_ACID [peroxisome] ⇌ ARACHIDIC_ACID [cytoplasm]

418. CPD_16709_pc
   CPD-16709 [plastid] ⇌ CPD-16709 [cytoplasm]

419. CPD_16709_xc
   CPD-16709 [peroxisome] ⇌ CPD-16709 [cytoplasm]

420. DOCOSANOATE_pc
   DOCOSANOATE [plastid] ⇌ DOCOSANOATE [cytoplasm]

421. DOCOSANOATE_xc
   DOCOSANOATE [peroxisome] ⇌ DOCOSANOATE [cytoplasm]

422. CPD_9245_pc
   CPD-9245 [plastid] ⇌ CPD-9245 [cytoplasm]

423. CPD_9245_xc
   CPD-9245 [peroxisome] ⇌ CPD-9245 [cytoplasm]

424. CPD_17412_pc
   CPD-17412 [plastid] ⇌ CPD-17412 [cytoplasm]

425. CPD_17412_xc
   CPD-17412 [peroxisome] ⇌ CPD-17412 [cytoplasm]

426. CPD_17291_pc
   CPD-17291 [plastid] ⇌ CPD-17291 [cytoplasm]

427. CPD_17291_xc
   CPD-17291 [peroxisome] ⇌ CPD-17291 [cytoplasm]

428. Fatty acyl ACP composition
   Palmitoyl_ACPs ⇌ Fatty-acid-ACP  (plastid)

429. Fatty_acid_mix_root
   0.0470326 Palmitate + 0.00203303 CPD-9245 + 0.0176744 STEARIC-ACID + 0.00165633 OLEATE-CPD + 0.00221899 Octadecadienoate + 0.000337056 ARACHIDIC_ACID + 0.000164944 CPD-16709 + 0.000507814 DOCOSANOATE → 0.0716252 Fatty-Acids  (plastid) Closed in the default model.

430. Fatty_Acids_pc
   Fatty-Acids [plastid] ⇌ Fatty-Acids [cytoplasm]

431. Fatty_acid_ACP_root
   0.0470326 Palmitoyl_ACPs + 0.00203303 Palmitoleoyl-ACP + 0.0176744 Stearoyl-ACPs + 0.00165633 Oleoyl-ACPs + 0.00221899 Octadecadienoyl-ACP + 0.000337056 Arachidoyl-ACPs + 0.000164944 Eicosenoyl-ACP + 0.000507814 Behenoyl-ACPs → 0.0716252 Fatty-acid-ACP  (plastid) Closed in the default model.

432. L_ASPARTATE_phloem_uptake
   L-ASPARTATE [ph] + H+ [extracellular] → L-ASPARTATE [cytoplasm] + H+ [cytoplasm] Closed in the default model.

433. GLT_phloem_uptake
   L-Glutamate [ph] + H+ [extracellular] → L-Glutamate [cytoplasm] + H+ [cytoplasm] Closed in the default model.

434. SUCROSE_phloem_uptake
   sSUCROSE [ph] + H+ [extracellular] → Sucrose [cytoplasm] + H+ [cytoplasm]

435. TRP_phloem_uptake
   L-Tryptophan [ph] + H+ [extracellular] → L-Tryptophan [cytoplasm] + H+ [cytoplasm] Closed in the default model.

436. L_ALPHA_ALANINE_phloem_uptake
   L-ALPHA-ALANINE [ph] + H+ [extracellular] → L-ALPHA-ALANINE [cytoplasm] + H+ [cytoplasm] Closed in the default model.

437. L_ALPHA_ALANINE_PROTON_vc
   L-ALPHA-ALANINE [cytoplasm] + H+ [vacuole] → L-ALPHA-ALANINE [vacuole] + H+ [cytoplasm]

438. L_ALPHA_ALANINE_PROTON_rev_vc
   H+ [vacuole] + L-ALPHA-ALANINE [vacuole] → L-ALPHA-ALANINE [cytoplasm] + H+ [cytoplasm]

439. sALA_biomass
   L-ALPHA-ALANINE [cytoplasm] → sALA [biomass]

440. ILE_phloem_uptake
   L-Isoleucine [ph] + H+ [extracellular] → L-Isoleucine [cytoplasm] + H+ [cytoplasm] Closed in the default model.

441. VAL_phloem_uptake
   L-Valine [ph] + H+ [extracellular] → L-Valine [cytoplasm] + H+ [cytoplasm] Closed in the default model.

442. GLN_phloem_uptake
   L-Glutamine [ph] + H+ [extracellular] → L-Glutamine [cytoplasm] + H+ [cytoplasm] Closed in the default model.

443. GLC_phloem_uptake
   beta-D-Glucose [ph] + H+ [extracellular] → beta-D-Glucose [cytoplasm] + H+ [cytoplasm] Closed in the default model.

444. ASN_phloem_uptake
   L-Asparagine [ph] + H+ [extracellular] → L-Asparagine [cytoplasm] + H+ [cytoplasm] Closed in the default model.

445. ASN_PROTON_vc
   L-Asparagine [cytoplasm] + H+ [vacuole] → L-Asparagine [vacuole] + H+ [cytoplasm]

446. ASN_PROTON_rev_vc
   L-Asparagine [vacuole] + H+ [vacuole] → L-Asparagine [cytoplasm] + H+ [cytoplasm]

447. sASN_biomass
   L-Asparagine [cytoplasm] → sASN [biomass]

448. ASN_xylem_export
   L-Asparagine [cytoplasm] → L-Asparagine [xy]

449. CYS_phloem_uptake
   L-Cysteine [ph] + H+ [extracellular] → L-Cysteine [cytoplasm] + H+ [cytoplasm] Closed in the default model.

450. FRU_phloem_uptake
   FRU [ph] + H+ [extracellular] → FRU [cytoplasm] + H+ [cytoplasm] Closed in the default model.

451. FRU_PROTON_rev_vc
   FRU [cytoplasm] + H+ [vacuole] → H+ [cytoplasm] + FRU [vacuole]

452. FRU_vc
   FRU [vacuole] → FRU [cytoplasm]

453. HIS_phloem_uptake
   L-Histidine [ph] + H+ [extracellular] → L-Histidine [cytoplasm] + H+ [cytoplasm] Closed in the default model.

454. GLY_phloem_uptake
   Glycine [ph] + H+ [extracellular] → Glycine [cytoplasm] + H+ [cytoplasm] Closed in the default model.

455. LEU_phloem_uptake
   L-Leucine [ph] + H+ [extracellular] → L-Leucine [cytoplasm] + H+ [cytoplasm] Closed in the default model.

456. PHE_phloem_uptake
   L-Phenylalanine [ph] + H+ [extracellular] → L-Phenylalanine [cytoplasm] + H+ [cytoplasm] Closed in the default model.

457. THR_phloem_uptake
   L-Threonine [ph] + H+ [extracellular] → L-Threonine [cytoplasm] + H+ [cytoplasm] Closed in the default model.

458. SER_phloem_uptake
   L-Serine [ph] + H+ [extracellular] → L-Serine [cytoplasm] + H+ [cytoplasm] Closed in the default model.

459. 4_AMINO_BUTYRATE_phloem_uptake
   4-AMINO-BUTYRATE [ph] + H+ [extracellular] → 4-AMINO-BUTYRATE [cytoplasm] + H+ [cytoplasm] Closed in the default model.

460. TYR_phloem_uptake
   L-Tyrosine [ph] + H+ [extracellular] → L-Tyrosine [cytoplasm] + H+ [cytoplasm] Closed in the default model.

461. ARG_phloem_uptake
   L-Arginine [ph] + H+ [extracellular] → L-Arginine [cytoplasm] + H+ [cytoplasm] Closed in the default model.

462. MET_phloem_uptake
   L-Methionine [ph] + H+ [extracellular] → L-Methionine [cytoplasm] + H+ [cytoplasm] Closed in the default model.

463. PRO_phloem_uptake
   L-Proline [ph] + H+ [extracellular] → L-Proline [cytoplasm] + H+ [cytoplasm] Closed in the default model.

464. LYS_phloem_uptake
   L-Lysine [ph] + H+ [extracellular] → L-Lysine [cytoplasm] + H+ [cytoplasm] Closed in the default model.

465. AMMONIUM_xylem_export
   NH3 [cytoplasm] → NH3 [xy]

466. WATER_xylem_export
   H2O [cytoplasm] → H2O [xy]